Pathway: Microbial metabolism in diverse environments - Pseudomonas kurunegalensis (part 1 of 3)
KEGG pathway pkk01120
Organism: Pseudomonas kurunegalensis (Prokaryotes > Bacteria > other Gammaproteobacteria > Pseudomonas)
Genes are placed on KEGG's reference pathway by orthology. The organism may not use every step.
Class: Pathway map

## Pentose phosphate pathway (Pentose phosphate cycle) (module M00004, complete in this genome)
1) beta-D-Glucose 6-phosphate <=> D-Glucono-1,5-lactone 6-phosphate. beta-D-Glucose 6-phosphate + NADP+ <=> D-Glucono-1,5-lactone 6-phosphate + NADPH + H+ (R02736, EC 1.1.1.363, 1.1.1.49). Catalysed by glucose-6-phosphate 1-dehydrogenase: zwf (QQ992_05390), zwf (QQ992_18700), zwf (QQ992_27765). Alternatively: beta-D-Glucose 6-phosphate + NAD+ <=> D-Glucono-1,5-lactone 6-phosphate + NADH + H+ (R10907, EC 1.1.1.363). Catalysed by glucose-6-phosphate 1-dehydrogenase: zwf.
2) D-Glucono-1,5-lactone 6-phosphate <=> 6-Phospho-D-gluconate. D-Glucono-1,5-lactone 6-phosphate + H2O <=> 6-Phospho-D-gluconate (R02035, EC 3.1.1.31). Catalysed by 6-phosphogluconolactonase: pgl (QQ992_05395); 6-phosphogluconolactonase: QQ992_08100.
3) 6-Phospho-D-gluconate <=> D-Ribulose 5-phosphate. 6-Phospho-D-gluconate + NADP+ <=> D-Ribulose 5-phosphate + CO2 + NADPH + H+ (R01528, EC 1.1.1.44). Catalysed by 6-phosphogluconate dehydrogenase: gnd (QQ992_18705). Alternatively: 6-Phospho-D-gluconate + NAD+ <=> D-Ribulose 5-phosphate + CO2 + NADH + H+ (R10221, EC 1.1.1.343). Catalysed by 6-phosphogluconate dehydrogenase: gnd.
4) D-Ribulose 5-phosphate <=> D-Xylulose 5-phosphate (R01529, EC 5.1.3.1). Catalysed by ribulose-phosphate 3-epimerase: rpe (QQ992_02355).
5) From the product of step 3: D-Ribulose 5-phosphate <=> D-Ribose 5-phosphate. D-Ribose 5-phosphate <=> D-Ribulose 5-phosphate (R01056, EC 5.3.1.6). Catalysed by ribose 5-phosphate isomerase A: rpiA (QQ992_26740).
6) D-Ribose 5-phosphate + D-Xylulose 5-phosphate <=> Sedoheptulose 7-phosphate + D-Glyceraldehyde 3-phosphate. Sedoheptulose 7-phosphate + D-Glyceraldehyde 3-phosphate <=> D-Ribose 5-phosphate + D-Xylulose 5-phosphate (R01641, EC 2.2.1.1). Catalysed by transketolase: tkt (QQ992_25765).
7) Sedoheptulose 7-phosphate + D-Glyceraldehyde 3-phosphate <=> D-Erythrose 4-phosphate + D-Fructose 6-phosphate (R08575, EC 2.2.1.2). Catalysed by transaldolase: tal (QQ992_08770).
8) D-Erythrose 4-phosphate + D-Xylulose 5-phosphate <=> D-Fructose 6-phosphate + D-Glyceraldehyde 3-phosphate. D-Fructose 6-phosphate + D-Glyceraldehyde 3-phosphate <=> D-Erythrose 4-phosphate + D-Xylulose 5-phosphate (R01067, EC 2.2.1.1). Catalysed by transketolase: tkt.
9) D-Fructose 6-phosphate <=> alpha-D-Glucose 6-phosphate. alpha-D-Glucose 6-phosphate <=> D-Fructose 6-phosphate (R13199, EC 5.3.1.9). Catalysed by glucose-6-phosphate isomerase: pgi (QQ992_24340).
10) alpha-D-Glucose 6-phosphate <=> beta-D-Glucose 6-phosphate (R02739, EC 5.1.3.15, 5.3.1.9). Catalysed by glucose-6-phosphate 1-epimerase: QQ992_27670; glucose-6-phosphate isomerase: pgi.

## Lysine degradation, bacteria, L-lysine => glutarate => succinate/acetyl-CoA (module M00957, complete in this genome)
1) L-Lysine <=> 5-Aminopentanamide. L-Lysine + Oxygen <=> 5-Aminopentanamide + CO2 + H2O (R00449, EC 1.13.12.2). Catalysed by lysine 2-monooxygenase: QQ992_01890.
2) 5-Aminopentanamide <=> 5-Aminopentanoate. 5-Aminopentanamide + H2O <=> 5-Aminopentanoate + Ammonia (R02273, EC 3.5.1.30). Catalysed by 5-aminopentanamidase: QQ992_01885.
3) 5-Aminopentanoate <=> 5-Oxopentanoate. 5-Aminopentanoate + 2-Oxoglutarate <=> 5-Oxopentanoate + L-Glutamate (R02274, EC 2.6.1.48). Catalysed by 5-aminovalerate/4-aminobutyrate aminotransferase: gabT (QQ992_00905).
4) 5-Oxopentanoate <=> Glutarate. 5-Oxopentanoate + NAD+ + H2O <=> Glutarate + NADH + H+ (R02401, EC 1.2.1.20). Catalysed by succinate-semialdehyde dehydrogenase / glutarate-semialdehyde dehydrogenase: gabD (QQ992_00900), QQ992_15850.
5) Glutarate + 2-Oxoglutarate <=> (S)-2-Hydroxyglutarate + Succinate. Glutarate + 2-Oxoglutarate + Oxygen <=> (S)-2-Hydroxyglutarate + Succinate + CO2 (R12216, EC 1.14.11.64). Catalysed by glutarate dioxygenase: glaH (QQ992_14130).
6) (S)-2-Hydroxyglutarate <=> 2-Oxoglutarate. (S)-2-Hydroxyglutarate + Quinone <=> 2-Oxoglutarate + Hydroquinone (R12217, EC 1.1.5.13). Catalysed by (S)-2-hydroxyglutarate dehydrogenase: lhgO (QQ992_14125).
7) From the product of step 4: Glutarate <=> Glutaryl-CoA. Glutarate + Succinyl-CoA <=> Glutaryl-CoA + Succinate (R13035, EC 2.8.3.-). Catalysed by glutaryl-CoA transferase: QQ992_00570.
8) Glutaryl-CoA <=> Crotonoyl-CoA. Glutaryl-CoA + Electron-transferring flavoprotein <=> Crotonoyl-CoA + Reduced electron-transferring flavoprotein + CO2 (R02488, EC 1.3.8.6). Catalysed by glutaryl-CoA dehydrogenase: QQ992_00565.
9) Crotonoyl-CoA <=> (S)-3-Hydroxybutanoyl-CoA. (S)-3-Hydroxybutanoyl-CoA <=> Crotonoyl-CoA + H2O (R03026, EC 4.2.1.17). Catalysed by enoyl-CoA hydratase: QQ992_09080, paaF (QQ992_12955); 3-hydroxyacyl-CoA dehydrogenase / enoyl-CoA hydratase / 3-hydroxybutyryl-CoA epimerase / enoyl-CoA isomerase: fadB (QQ992_08605).
10) (S)-3-Hydroxybutanoyl-CoA <=> Acetoacetyl-CoA. (S)-3-Hydroxybutanoyl-CoA + NAD+ <=> Acetoacetyl-CoA + NADH + H+ (R01975, EC 1.1.1.35). Catalysed by 3-hydroxyacyl-CoA dehydrogenase / enoyl-CoA hydratase / 3-hydroxybutyryl-CoA epimerase / enoyl-CoA isomerase: fadB.
11) Acetoacetyl-CoA <=> Acetyl-CoA. 2 Acetyl-CoA <=> CoA + Acetoacetyl-CoA (R00238, EC 2.3.1.16, 2.3.1.9). Catalysed by acetyl-CoA C-acetyltransferase: QQ992_03245, QQ992_09070, QQ992_15975, QQ992_23940; acetyl-CoA acyltransferase: fadA (QQ992_08610).

## Lysine degradation, bacteria, L-lysine => D-lysine => succinate (module M00960, complete in this genome)
1) L-Lysine <=> D-Lysine (R00460, EC 5.1.1.10). Catalysed by amino-acid racemase: alr (QQ992_10580).
2) D-Lysine <=> 6-Amino-2-oxohexanoate (R13034). Catalysed by D-lysine oxidase: QQ992_11225.
3) 6-Amino-2-oxohexanoate => Delta1-Piperideine-2-carboxylate. 6-Amino-2-oxohexanoate <=> Delta1-Piperideine-2-carboxylate + H2O (R04175). Non-enzymatic.
4) Delta1-Piperideine-2-carboxylate <=> L-Pipecolate. L-Pipecolate + NADP+ <=> Delta1-Piperideine-2-carboxylate + NADPH + H+ (R02203, EC 1.5.1.21). Catalysed by delta1-piperideine-2-carboxylate reductase: QQ992_11250.
5) L-Pipecolate <=> (S)-2,3,4,5-Tetrahydropyridine-2-carboxylate. (S)-2,3,4,5-Tetrahydropyridine-2-carboxylate <=> L-Pipecolate (R08414). Catalysed by L-pipecolate oxidase: QQ992_27315.
6) (S)-2,3,4,5-Tetrahydropyridine-2-carboxylate => L-2-Aminoadipate 6-semialdehyde. Reaction R02317. No gene is listed for this step.
7) L-2-Aminoadipate 6-semialdehyde <=> L-2-Aminoadipate (R13037). Catalysed by L-aminoadipate-semialdehyde dehydrogenase: QQ992_27320.
8) L-2-Aminoadipate <=> 2-Oxoadipate. L-2-Aminoadipate + 2-Oxoglutarate <=> 2-Oxoadipate + L-Glutamate (R01939, EC 2.6.1.39). Catalysed by 2-aminoadipate transaminase: QQ992_18925.
9) 2-Oxoadipate <=> (R)-2-Hydroxyglutarate. 2-Oxoadipate + Oxygen <=> (R)-2-Hydroxyglutarate + CO2 (R13011, EC 1.13.11.93). Catalysed by 2-oxoadipate dioxygenase/decarboxylase: QQ992_27330.
10) (R)-2-Hydroxyglutarate <=> 2-Oxoglutarate (R13036, EC 1.1.-.-). Catalysed by (R)-2-hydroxyglutarate dehydrogenase: QQ992_20650.
11) 2-Oxoglutarate <=> Succinate. Reaction R12216 (glaH), as in step 5 of module M00957.

## Benzoate degradation, benzoate => catechol / methylbenzoate => methylcatechol (module M00551, complete in this genome)
1) Benzoate <=> (1R,6S)-1,6-Dihydroxycyclohexa-2,4-diene-1-carboxylate. Benzoate + NADH + H+ + Oxygen <=> (1R,6S)-1,6-Dihydroxycyclohexa-2,4-diene-1-carboxylate + NAD+ (R05621, EC 1.14.12.10). Catalysed by benzoate/toluate 1,2-dioxygenase subunit alpha: benA (QQ992_13235); benzoate/toluate 1,2-dioxygenase subunit beta: benB (QQ992_13230); benzoate/toluate 1,2-dioxygenase reductase component: benC (QQ992_13225).
2) (1R,6S)-1,6-Dihydroxycyclohexa-2,4-diene-1-carboxylate <=> Catechol. (1R,6S)-1,6-Dihydroxycyclohexa-2,4-diene-1-carboxylate + NAD+ <=> Catechol + NADH + CO2 + H+ (R00813, EC 1.3.1.25). Catalysed by dihydroxycyclohexadiene carboxylate dehydrogenase: QQ992_13220.
3) New starting compound: Toluate <=> cis-1,2-Dihydroxy-4-methylcyclohexa-3,5-diene-1-carboxylate. Toluate + Oxygen + NADH + H+ <=> cis-1,2-Dihydroxy-4-methylcyclohexa-3,5-diene-1-carboxylate + NAD+ (R05290, EC 1.14.12.-). Catalysed by benzoate/toluate 1,2-dioxygenase subunit alpha: benA; benzoate/toluate 1,2-dioxygenase subunit beta: benB; benzoate/toluate 1,2-dioxygenase reductase component: benC.
4) cis-1,2-Dihydroxy-4-methylcyclohexa-3,5-diene-1-carboxylate <=> 4-Methylcatechol. cis-1,2-Dihydroxy-4-methylcyclohexa-3,5-diene-1-carboxylate + NAD+ <=> 4-Methylcatechol + CO2 + NADH + H+ (R05292, EC 1.3.1.67). Catalysed by dihydroxycyclohexadiene carboxylate dehydrogenase: QQ992_13220.
5) New starting compound: o-Toluate <=> 1,2-Dihydroxy-6-methylcyclohexa-3,5-dienecarboxylate. o-Toluate + Oxygen + NADH + H+ <=> 1,2-Dihydroxy-6-methylcyclohexa-3,5-dienecarboxylate + NAD+ (R05428, EC 1.14.12.-). Catalysed by benzoate/toluate 1,2-dioxygenase subunit alpha: benA; benzoate/toluate 1,2-dioxygenase subunit beta: benB; benzoate/toluate 1,2-dioxygenase reductase component: benC.
6) 1,2-Dihydroxy-6-methylcyclohexa-3,5-dienecarboxylate <=> 2,3-Dihydroxytoluene. 1,2-Dihydroxy-6-methylcyclohexa-3,5-dienecarboxylate + NAD+ <=> 2,3-Dihydroxytoluene + NADH + CO2 + H+ (R05314, EC 1.3.1.68). Catalysed by dihydroxycyclohexadiene carboxylate dehydrogenase: QQ992_13220.
7) New starting compound: m-Methylbenzoate <=> 1,6-Dihydroxy-5-methylcyclohexa-2,4-dienecarboxylate. m-Methylbenzoate + NADH + Oxygen + H+ <=> 1,6-Dihydroxy-5-methylcyclohexa-2,4-dienecarboxylate + NAD+ (R05665, EC 1.14.12.-). Catalysed by benzoate/toluate 1,2-dioxygenase subunit alpha: benA; benzoate/toluate 1,2-dioxygenase subunit beta: benB; benzoate/toluate 1,2-dioxygenase reductase component: benC.
8) 1,6-Dihydroxy-5-methylcyclohexa-2,4-dienecarboxylate <=> 2,3-Dihydroxytoluene. 1,6-Dihydroxy-5-methylcyclohexa-2,4-dienecarboxylate + NAD+ <=> 2,3-Dihydroxytoluene + CO2 + NADH + H+ (R05309, EC 1.3.1.-). Catalysed by dihydroxycyclohexadiene carboxylate dehydrogenase: QQ992_13220.

## Methylcitrate cycle (module M00982, complete in this genome)
1) Oxaloacetate + Propanoyl-CoA <=> 2-Methylcitrate. 2-Methylcitrate + CoA <=> Propanoyl-CoA + Oxaloacetate + H2O (R00931, EC 2.3.3.5). Catalysed by 2-methylcitrate synthase: prpC (QQ992_09555).
2) 2-Methylcitrate <=> 2-Methyl-trans-aconitate. 2-Methylcitrate <=> 2-Methyl-trans-aconitate + H2O (R11263, EC 4.2.1.117). Catalysed by 2-methylcitrate dehydratase (2-methyl-trans-aconitate forming): acnD (QQ992_09560).
3) 2-Methyl-trans-aconitate <=> (Z)-But-2-ene-1,2,3-tricarboxylate (R11264, EC 5.3.3.-). Catalysed by 2-methylaconitate isomerase: prpF (QQ992_09565).
* Alternative to steps 2-3: 2-Methylcitrate <=> (Z)-But-2-ene-1,2,3-tricarboxylate. 2-Methylcitrate <=> (Z)-But-2-ene-1,2,3-tricarboxylate + H2O (R04424, EC 4.2.1.79). Catalysed by 2-methylcitrate dehydratase: prpD (QQ992_09570).
4) (Z)-But-2-ene-1,2,3-tricarboxylate <=> (2S,3R)-3-Hydroxybutane-1,2,3-tricarboxylate. (2S,3R)-3-Hydroxybutane-1,2,3-tricarboxylate <=> (Z)-But-2-ene-1,2,3-tricarboxylate + H2O (R04425, EC 4.2.1.99). Catalysed by aconitate hydratase 2 / 2-methylisocitrate dehydratase: acnB (QQ992_09575); aconitate hydratase A / 2-methylisocitrate dehydratase: acnA (QQ992_08495).
5) (2S,3R)-3-Hydroxybutane-1,2,3-tricarboxylate <=> Succinate. (2S,3R)-3-Hydroxybutane-1,2,3-tricarboxylate <=> Pyruvate + Succinate (R00409, EC 4.1.3.30). Catalysed by isocitrate/methylisocitrate lyase: aceA (QQ992_18955); methylisocitrate lyase: prpB (QQ992_09550).
6) Succinate <=> Fumarate. Quinone + Succinate <=> Hydroquinone + Fumarate (R02164, EC 1.3.5.1). Catalysed by succinate dehydrogenase flavoprotein subunit: sdhA (QQ992_19325); succinate dehydrogenase iron-sulfur subunit: QQ992_19320; succinate dehydrogenase cytochrome b subunit: sdhC (QQ992_19335); succinate dehydrogenase membrane anchor subunit: sdhD (QQ992_19330).
7) Fumarate <=> (S)-Malate. (S)-Malate <=> Fumarate + H2O (R01082, EC 4.2.1.2). Catalysed by fumarate hydratase, class I: QQ992_23055; fumarate hydratase, class II: QQ992_04990, QQ992_06850.
8) (S)-Malate <=> Oxaloacetate. (S)-Malate + NAD+ <=> Oxaloacetate + NADH + H+ (R00342, EC 1.1.1.37). Catalysed by malate dehydrogenase: QQ992_03645. Alternatively: (S)-Malate + Quinone <=> Oxaloacetate + Hydroquinone (R00361, EC 1.1.5.4). Catalysed by malate dehydrogenase (quinone): mqo (QQ992_04185), mqo (QQ992_13985), mqo (QQ992_21315).

## Homoprotocatechuate degradation, homoprotocatechuate => 2-oxohept-3-enedioate (module M00533, complete in this genome)
1) 3,4-Dihydroxyphenylacetate <=> 2-Hydroxy-5-carboxymethylmuconate semialdehyde. 3,4-Dihydroxyphenylacetate + Oxygen <=> 2-Hydroxy-5-carboxymethylmuconate semialdehyde (R03303, EC 1.13.11.15). Catalysed by 3,4-dihydroxyphenylacetate 2,3-dioxygenase: hpaD (QQ992_12755), hpaD (QQ992_17465), hpaD (QQ992_17620).
2) 2-Hydroxy-5-carboxymethylmuconate semialdehyde <=> 5-Carboxymethyl-2-hydroxymuconate. 2-Hydroxy-5-carboxymethylmuconate semialdehyde + NAD+ + H2O <=> 5-Carboxymethyl-2-hydroxymuconate + NADH + H+ (R04418, EC 1.2.1.60). Catalysed by 5-carboxymethyl-2-hydroxymuconic-semialdehyde dehydrogenase: hpaE (QQ992_12760), hpaE (QQ992_17460), hpaE (QQ992_17615).
3) 5-Carboxymethyl-2-hydroxymuconate <=> 5-Carboxy-2-oxohept-3-enedioate (R04379, EC 5.3.3.10). Catalysed by 5-carboxymethyl-2-hydroxymuconate isomerase: QQ992_12750, QQ992_17470, QQ992_17625.
4) 5-Carboxy-2-oxohept-3-enedioate <=> 2-Hydroxyhepta-2,4-dienedioate. 5-Carboxy-2-oxohept-3-enedioate <=> 2-Hydroxyhepta-2,4-dienedioate + CO2 (R04380, EC 4.1.1.68). Catalysed by 5-oxopent-3-ene-1,2,5-tricarboxylate decarboxylase / 2-hydroxyhepta-2,4-diene-1,7-dioate isomerase: QQ992_12765, QQ992_12770, QQ992_17450, QQ992_17455, QQ992_17605, QQ992_17610.
5) 2-Hydroxyhepta-2,4-dienedioate <=> 2-Oxohept-3-enedioate. 2-Oxohept-3-enedioate <=> 2-Hydroxyhepta-2,4-dienedioate (R04134, EC 5.3.3.-). Catalysed by 5-oxopent-3-ene-1,2,5-tricarboxylate decarboxylase / 2-hydroxyhepta-2,4-diene-1,7-dioate isomerase: QQ992_12765, QQ992_12770, QQ992_17450, QQ992_17455, QQ992_17605, QQ992_17610.

## Entner-Doudoroff pathway, glucose-6P => glyceraldehyde-3P + pyruvate (module M00008, complete in this genome)
1) beta-D-Glucose 6-phosphate <=> D-Glucono-1,5-lactone 6-phosphate. Reaction R02736 (zwf), as in step 1 of module M00004.
2) D-Glucono-1,5-lactone 6-phosphate <=> 6-Phospho-D-gluconate. Reaction R02035 (pgl, QQ992_08100), as in step 2 of module M00004.
3) 6-Phospho-D-gluconate <=> 2-Dehydro-3-deoxy-6-phospho-D-gluconate. 6-Phospho-D-gluconate <=> 2-Dehydro-3-deoxy-6-phospho-D-gluconate + H2O (R02036, EC 4.2.1.12). Catalysed by phosphogluconate dehydratase: edd (QQ992_05335).
4) 2-Dehydro-3-deoxy-6-phospho-D-gluconate <=> D-Glyceraldehyde 3-phosphate + Pyruvate (R05605, EC 4.1.2.14). Catalysed by 2-dehydro-3-deoxyphosphogluconate aldolase / (4S)-4-hydroxy-2-oxoglutarate aldolase: QQ992_05400.

## Assimilatory sulfate reduction, sulfate => H2S (module M00176, complete in this genome)
1) Sulfate <=> Adenylyl sulfate. ATP + Sulfate <=> Diphosphate + Adenylyl sulfate (R00529, EC 2.7.7.4). Catalysed by bifunctional enzyme CysN/CysC: cysN (QQ992_23505); sulfate adenylyltransferase subunit 2: cysD (QQ992_23515).
2) Adenylyl sulfate <=> 3'-Phosphoadenylyl sulfate. ATP + Adenylyl sulfate <=> ADP + 3'-Phosphoadenylyl sulfate (R00509, EC 2.7.1.25). Catalysed by bifunctional enzyme CysN/CysC: cysN.
3) 3'-Phosphoadenylyl sulfate <=> Sulfite. Thioredoxin + 3'-Phosphoadenylyl sulfate <=> Thioredoxin disulfide + Sulfite + Adenosine 3',5'-bisphosphate (R02021, EC 1.8.4.8). Catalysed by phosphoadenosine phosphosulfate reductase: QQ992_09520.
4) Sulfite <=> Hydrogen sulfide. Hydrogen sulfide + 3 NADP+ + 3 H2O <=> Sulfite + 3 NADPH + 3 H+ (R00858, EC 1.8.1.2). Catalysed by sulfite reductase (NADPH) flavoprotein alpha-component: QQ992_04755, QQ992_06600; sulfite reductase (NADPH) hemoprotein beta-component: QQ992_09735.

## Catechol ortho-cleavage, catechol => 3-oxoadipate (module M00568, complete in this genome)
1) Catechol <=> cis,cis-Muconate. Catechol + Oxygen <=> cis,cis-Muconate (R00817, EC 1.13.11.1). Catalysed by catechol 1,2-dioxygenase: catA (QQ992_10695).
2) cis,cis-Muconate <=> (S)-5-Oxo-2,5-dihydrofuran-2-acetate (R06989, EC 5.5.1.1). Catalysed by muconate cycloisomerase: QQ992_10685.
3) (S)-5-Oxo-2,5-dihydrofuran-2-acetate <=> 2-Oxo-2,3-dihydrofuran-5-acetate (R06990, EC 5.3.3.4). Catalysed by muconolactone D-isomerase: catC (QQ992_10690).
4) 2-Oxo-2,3-dihydrofuran-5-acetate <=> 3-Oxoadipate. 2-Oxo-2,3-dihydrofuran-5-acetate + H2O <=> 3-Oxoadipate (R02991, EC 3.1.1.24). Catalysed by 3-oxoadipate enol-lactonase: pcaD (QQ992_22945).

## Benzene degradation, benzene => catechol (module M00548, complete in this genome)
1) Benzene <=> Phenol. Benzene + Oxygen + NADH + H+ <=> Phenol + NAD+ + H2O (R10042, EC 1.14.13.244). Catalysed by phenol/toluene 2-monooxygenase (NADH) P3/A3: QQ992_10225; phenol/toluene 2-monooxygenase (NADH) P1/A1: QQ992_10215; phenol/toluene 2-monooxygenase (NADH) P2/A2: QQ992_10220; phenol/toluene 2-monooxygenase (NADH) P4/A4: QQ992_10230; phenol/toluene 2-monooxygenase (NADH) P5/A5: QQ992_10235; phenol/toluene 2-monooxygenase (NADH) P0/A0: QQ992_10210.
2) Phenol <=> Catechol. Phenol + Oxygen + NADH + H+ <=> Catechol + NAD+ + H2O (R10043, EC 1.14.13.244). Catalysed by phenol/toluene 2-monooxygenase (NADH) P3/A3: QQ992_10225; phenol/toluene 2-monooxygenase (NADH) P1/A1: QQ992_10215; phenol/toluene 2-monooxygenase (NADH) P2/A2: QQ992_10220; phenol/toluene 2-monooxygenase (NADH) P4/A4: QQ992_10230; phenol/toluene 2-monooxygenase (NADH) P5/A5: QQ992_10235; phenol/toluene 2-monooxygenase (NADH) P0/A0: QQ992_10210.

## Reductive pentose phosphate cycle (Calvin cycle) (module M00165, partly present)
1) CO2 + D-Ribulose 1,5-bisphosphate <=> 3-Phospho-D-glycerate. Reaction R00024. No gene is listed for this step.
2) 3-Phospho-D-glycerate <=> 3-Phospho-D-glyceroyl phosphate. ATP + 3-Phospho-D-glycerate <=> ADP + 3-Phospho-D-glyceroyl phosphate (R01512, EC 2.7.2.3). Catalysed by phosphoglycerate kinase: QQ992_25755.
3) 3-Phospho-D-glyceroyl phosphate <=> D-Glyceraldehyde 3-phosphate. D-Glyceraldehyde 3-phosphate + Orthophosphate + NAD+ <=> 3-Phospho-D-glyceroyl phosphate + NADH + H+ (R01061, EC 1.2.1.12). Catalysed by glyceraldehyde 3-phosphate dehydrogenase (phosphorylating): gap (QQ992_05330), QQ992_08675.
4) D-Glyceraldehyde 3-phosphate <=> Glycerone phosphate (R01015, EC 5.3.1.1). Catalysed by triosephosphate isomerase (TIM): tpiA (QQ992_24425).
5) D-Glyceraldehyde 3-phosphate + Glycerone phosphate <=> D-Fructose 1,6-bisphosphate. D-Fructose 1,6-bisphosphate <=> Glycerone phosphate + D-Glyceraldehyde 3-phosphate (R01068, EC 4.1.2.13). Catalysed by fructose-bisphosphate aldolase, class II: fba (QQ992_25740).
6) D-Fructose 1,6-bisphosphate <=> D-Fructose 6-phosphate. D-Fructose 1,6-bisphosphate + H2O <=> D-Fructose 6-phosphate + Orthophosphate (R00762, EC 3.1.3.11). Catalysed by fructose-1,6-bisphosphatase I: QQ992_26150.
7) D-Fructose 6-phosphate + D-Glyceraldehyde 3-phosphate <=> D-Erythrose 4-phosphate + D-Xylulose 5-phosphate. Reaction R01067 (tkt), as in step 8 of module M00004.
8) D-Erythrose 4-phosphate + Glycerone phosphate <=> Sedoheptulose 1,7-bisphosphate. Sedoheptulose 1,7-bisphosphate <=> Glycerone phosphate + D-Erythrose 4-phosphate (R01829, EC 4.1.2.13). Catalysed by fructose-bisphosphate aldolase, class II: fba.
9) From the product of step 7: D-Erythrose 4-phosphate + D-Fructose 6-phosphate <=> Sedoheptulose 7-phosphate + D-Glyceraldehyde 3-phosphate. Reaction R08575 (tal), as in step 7 of module M00004.
10) From the product of step 8: Sedoheptulose 1,7-bisphosphate <=> Sedoheptulose 7-phosphate. Reaction R01845. No gene is listed for this step.
11) Sedoheptulose 7-phosphate + D-Glyceraldehyde 3-phosphate <=> D-Ribose 5-phosphate + D-Xylulose 5-phosphate. Reaction R01641 (tkt), as in step 6 of module M00004.
12) D-Ribose 5-phosphate <=> D-Ribulose 5-phosphate. Reaction R01056 (rpiA), as in step 5 of module M00004.
13) From the product of step 11: D-Xylulose 5-phosphate <=> D-Ribulose 5-phosphate. Reaction R01529 (rpe), as in step 4 of module M00004.
14) D-Ribulose 5-phosphate <=> D-Ribulose 1,5-bisphosphate. Reaction R01523. No gene is listed for this step.

## Reductive citrate cycle (Arnon-Buchanan cycle) (module M00173, partly present)
1) Acetyl-CoA <=> Pyruvate. Reaction R01196 or R10866. No gene is listed for this step.
2) Pyruvate <=> Phosphoenolpyruvate. ATP + Pyruvate + H2O <=> AMP + Phosphoenolpyruvate + Orthophosphate (R00199, EC 2.7.9.2). Catalysed by pyruvate, water dikinase: ppsA (QQ992_08340).
3) Phosphoenolpyruvate <=> Oxaloacetate. Orthophosphate + Oxaloacetate <=> H2O + Phosphoenolpyruvate + CO2 (R00345, EC 4.1.1.31). Catalysed by phosphoenolpyruvate carboxylase: ppc (QQ992_05840).
* Alternative to steps 2-3: Pyruvate <=> Oxaloacetate. ATP + Pyruvate + HCO3- <=> ADP + Orthophosphate + Oxaloacetate (R00344, EC 6.4.1.1). Catalysed by pyruvate carboxylase subunit A: QQ992_27745; pyruvate carboxylase subunit B: oadA (QQ992_27740).
4) Oxaloacetate <=> (S)-Malate. Reaction R00342 (QQ992_03645), as in step 8 of module M00982.
5) (S)-Malate <=> Fumarate. Reaction R01082 (QQ992_23055, QQ992_04990, QQ992_06850), as in step 7 of module M00982.
6) Fumarate <=> Succinate. Reaction R02164 (sdhA, QQ992_19320, sdhC, sdhD), as in step 6 of module M00982.
7) Succinate <=> Succinyl-CoA. ATP + Succinate + CoA <=> ADP + Orthophosphate + Succinyl-CoA (R00405, EC 6.2.1.5). Catalysed by succinyl-CoA synthetase alpha subunit: sucD (QQ992_19295); succinyl-CoA synthetase beta subunit: sucC (QQ992_19300).
8) Succinyl-CoA <=> 2-Oxoglutarate. Reaction R01197. No gene is listed for this step.
9) 2-Oxoglutarate <=> Isocitrate. Isocitrate + NADP+ <=> 2-Oxoglutarate + CO2 + NADPH + H+ (R00267, EC 1.1.1.42). Catalysed by isocitrate dehydrogenase: icd (QQ992_18550), QQ992_18555.
10) Isocitrate <=> cis-Aconitate. Isocitrate <=> cis-Aconitate + H2O (R01900, EC 4.2.1.3). Catalysed by aconitate hydratase 2 / 2-methylisocitrate dehydratase: acnB; aconitate hydratase A / 2-methylisocitrate dehydratase: acnA.
11) cis-Aconitate <=> Citrate. Citrate <=> cis-Aconitate + H2O (R01325, EC 4.2.1.3). Catalysed by aconitate hydratase 2 / 2-methylisocitrate dehydratase: acnB; aconitate hydratase A / 2-methylisocitrate dehydratase: acnA.
12) Citrate <=> (3S)-Citryl-CoA. Reaction R01322. No gene is listed for this step.
13) (3S)-Citryl-CoA <=> Oxaloacetate + Acetyl-CoA. Reaction R00354. No gene is listed for this step.

## Phenylacetate degradation, phenylaxetate => acetyl-CoA/succinyl-CoA (module M00878, partly present)
1) Phenylacetic acid <=> Phenylacetyl-CoA. ATP + Phenylacetic acid + CoA <=> AMP + Diphosphate + Phenylacetyl-CoA (R02539, EC 6.2.1.30). Catalysed by phenylacetate-CoA ligase: paaK (QQ992_12980).
2) Phenylacetyl-CoA <=> 2-(1,2-Epoxy-1,2-dihydrophenyl)acetyl-CoA. Phenylacetyl-CoA + Oxygen + NADPH + H+ <=> 2-(1,2-Epoxy-1,2-dihydrophenyl)acetyl-CoA + H2O + NADP+ (R09838, EC 1.14.13.149). Catalysed by ring-1,2-phenylacetyl-CoA epoxidase subunit PaaA: paaA (QQ992_12985); ring-1,2-phenylacetyl-CoA epoxidase subunit PaaB: paaB (QQ992_12990); ring-1,2-phenylacetyl-CoA epoxidase subunit PaaC: paaC (QQ992_12995); ring-1,2-phenylacetyl-CoA epoxidase subunit PaaD: paaD (QQ992_13000); ring-1,2-phenylacetyl-CoA epoxidase subunit PaaE: paaE (QQ992_13005).
3) 2-(1,2-Epoxy-1,2-dihydrophenyl)acetyl-CoA <=> 2-Oxepin-2(3H)-ylideneacetyl-CoA (R09837, EC 5.3.3.18). Catalysed by 2-(1,2-epoxy-1,2-dihydrophenyl)acetyl-CoA isomerase: QQ992_10560, paaG (QQ992_12960).
4) 2-Oxepin-2(3H)-ylideneacetyl-CoA <=> 3-Oxo-5,6-dehydrosuberyl-CoA semialdehyde. 2-Oxepin-2(3H)-ylideneacetyl-CoA + H2O <=> 3-Oxo-5,6-dehydrosuberyl-CoA semialdehyde (R09836, EC 3.3.2.12). Catalysed by oxepin-CoA hydrolase / 3-oxo-5,6-dehydrosuberyl-CoA semialdehyde dehydrogenase: paaZ (QQ992_13025).
5) 3-Oxo-5,6-dehydrosuberyl-CoA semialdehyde <=> 3-Oxo-5,6-dehydrosuberyl-CoA. 3-Oxo-5,6-dehydrosuberyl-CoA semialdehyde + NADP+ + H2O <=> 3-Oxo-5,6-dehydrosuberyl-CoA + NADPH + H+ (R09820, EC 1.2.1.91). Catalysed by oxepin-CoA hydrolase / 3-oxo-5,6-dehydrosuberyl-CoA semialdehyde dehydrogenase: paaZ.
6) 3-Oxo-5,6-dehydrosuberyl-CoA <=> 5-Carboxy-2-pentenoyl-CoA. 3-Oxo-5,6-dehydrosuberyl-CoA + CoA <=> 5-Carboxy-2-pentenoyl-CoA + Acetyl-CoA (R09839, EC 2.3.1.223). Catalysed by 2-(1,2-epoxy-1,2-dihydrophenyl)acetyl-CoA isomerase: QQ992_10560, paaG.
7) 5-Carboxy-2-pentenoyl-CoA <=> (3S)-3-Hydroxyadipyl-CoA. 5-Carboxy-2-pentenoyl-CoA + H2O <=> (3S)-3-Hydroxyadipyl-CoA (R06942, EC 4.2.1.17). Catalysed by enoyl-CoA hydratase: QQ992_09080, paaF; 3-hydroxyacyl-CoA dehydrogenase / enoyl-CoA hydratase / 3-hydroxybutyryl-CoA epimerase / enoyl-CoA isomerase: fadB.
8) (3S)-3-Hydroxyadipyl-CoA <=> 3-Oxoadipyl-CoA. (3S)-3-Hydroxyadipyl-CoA + NAD+ <=> 3-Oxoadipyl-CoA + NADH + H+ (R06941, EC 1.1.1.157, 1.1.1.35). Catalysed by 3-hydroxybutyryl-CoA dehydrogenase: paaH (QQ992_12965), QQ992_15980; 3-hydroxyacyl-CoA dehydrogenase / enoyl-CoA hydratase / 3-hydroxybutyryl-CoA epimerase / enoyl-CoA isomerase: fadB.
9) 3-Oxoadipyl-CoA <=> Succinyl-CoA. Succinyl-CoA + Acetyl-CoA <=> CoA + 3-Oxoadipyl-CoA (R00829, EC 2.3.1.16, 2.3.1.174). Catalysed by acetyl-CoA acyltransferase: fadA; 3-oxoadipyl-CoA thiolase: pcaF (QQ992_12975), pcaF (QQ992_22960).

## Formaldehyde assimilation, serine pathway (module M00346, partly present)
1) Glycine <=> L-Serine. 5,10-Methylenetetrahydrofolate + Glycine + H2O <=> Tetrahydrofolate + L-Serine (R00945, EC 2.1.2.1). Catalysed by glycine hydroxymethyltransferase: QQ992_01580, glyA (QQ992_03700).
2) L-Serine <=> Hydroxypyruvate. Reaction R00588. No gene is listed for this step.
3) Hydroxypyruvate <=> D-Glycerate. D-Glycerate + NAD+ <=> Hydroxypyruvate + NADH + H+ (R01388, EC 1.1.1.29, 1.1.1.81). Catalysed by glycerate dehydrogenase: QQ992_04240; glyoxylate/hydroxypyruvate/2-ketogluconate reductase: QQ992_23720.
4) D-Glycerate <=> 2-Phospho-D-glycerate. D-Glycerate + ATP <=> 2-Phospho-D-glycerate + ADP (R08572, EC 2.7.1.165). Catalysed by glycerate 2-kinase: QQ992_13155; glycerate 2-kinase: QQ992_19840.
5) 2-Phospho-D-glycerate <=> Phosphoenolpyruvate. 2-Phospho-D-glycerate <=> Phosphoenolpyruvate + H2O (R00658, EC 4.2.1.11). Catalysed by enolase 1/2/3: eno (QQ992_06145).
6) Phosphoenolpyruvate <=> Oxaloacetate. Reaction R00345 (ppc), as in step 3 of module M00173.
7) Oxaloacetate <=> (S)-Malate. Reaction R00342 (QQ992_03645), as in step 8 of module M00982.
8) (S)-Malate <=> L-Malyl-CoA. Reaction R01256. No gene is listed for this step.
9) L-Malyl-CoA <=> Glyoxylate. Reaction R00473. No gene is listed for this step.
